# Biosynthesis of secondary metabolites - Streptomyces graminofaciens (part 3 of 3)
KEGG pathway sgrf01110
Organism: Streptomyces graminofaciens (Prokaryotes > Bacteria > Actinomycetota > Streptomyces)
Derived from the reference map by orthology, which does not show that the pathway is active here.

Further reactions:
  Phosphatidylserine <=> Phosphatidylethanolamine. Phosphatidylserine <=> Phosphatidylethanolamine + CO2 (R02055, EC 4.1.1.65). Catalysed by phosphatidylserine decarboxylase: SGFS_030220.
  Phosphatidate <=> CDP-diacylglycerol. CTP + Phosphatidate <=> Diphosphate + CDP-diacylglycerol (R01799, EC 2.7.7.41). Catalysed by phosphatidate cytidylyltransferase: SGFS_039210, SGFS_079020.
  Phosphatidate <=> 1-Acyl-sn-glycerol 3-phosphate. Phosphatidate + CoA <=> 1-Acyl-sn-glycerol 3-phosphate + Acyl-CoA (R02241, EC 2.3.1.51). Catalysed by 1-acyl-sn-glycerol-3-phosphate acyltransferase: SGFS_084760, SGFS_089450, SGFS_092270, SGFS_095590.
  Phosphatidylcholine <=> 1,2-Diacyl-sn-glycerol. Phosphatidylcholine + H2O <=> 1,2-Diacyl-sn-glycerol + Choline phosphate (R01312, EC 3.1.4.3). Catalysed by phospholipase C: SGFS_027490.
  Links Triacylglycerol and 1,2-Diacyl-sn-glycerol. Triacylglycerol + CoA <=> 1,2-Diacyl-sn-glycerol + Acyl-CoA (R02251, EC 2.3.1.20). Catalysed by wax synthase / diacylglycerol O-acyltransferase: SGFS_024760.
  Phosphatidylethanolamine <=> 1,2-Diacyl-sn-glycerol. Phosphatidylethanolamine + H2O <=> 1,2-Diacyl-sn-glycerol + Ethanolamine phosphate (R02052, EC 3.1.4.3). Catalysed by phospholipase C: SGFS_027490.
  ADP <=> ATP. ATP + NDP <=> ADP + Nucleoside triphosphate (R00331, EC 2.7.4.6). Catalysed by nucleoside-diphosphate kinase: SGFS_076770.
  L-Ornithine <=> L-Glutamate 5-semialdehyde. L-Ornithine + 2-Oxoglutarate <=> L-Glutamate 5-semialdehyde + L-Glutamate (R00667, EC 2.6.1.13). Catalysed by ornithine--oxo-acid transaminase: SGFS_026610, SGFS_095600.
  L-Glutamate 5-semialdehyde <=> L-Glutamyl 5-phosphate. L-Glutamate 5-semialdehyde + Orthophosphate + NADP+ <=> L-Glutamyl 5-phosphate + NADPH + H+ (R03313, EC 1.2.1.41). Catalysed by glutamate-5-semialdehyde dehydrogenase: SGFS_008030, SGFS_076950.
  N-Acetyl-L-glutamate 5-semialdehyde <=> N-Acetyl-L-glutamate 5-phosphate. N-Acetyl-L-glutamate 5-semialdehyde + Orthophosphate + NADP+ <=> N-Acetyl-L-glutamate 5-phosphate + NADPH + H+ (R03443, EC 1.2.1.38). Catalysed by N-acetyl-gamma-glutamyl-phosphate reductase: SGFS_092090.
  S-Adenosylmethioninamine + Putrescine <=> Spermidine. S-Adenosylmethioninamine + Putrescine <=> 5'-Methylthioadenosine + Spermidine (R01920, EC 2.5.1.16). Catalysed by spermidine synthase: SGFS_066220.
  sn-Glycerol 3-phosphate <=> Glycerone phosphate. sn-Glycerol 3-phosphate + NAD+ <=> Glycerone phosphate + NADH + H+ (R00842, EC 1.1.1.94). Catalysed by glycerol-3-phosphate dehydrogenase (NAD(P)+): SGFS_000650, SGFS_039780.
  sn-Glycerol 3-phosphate <=> Glycerone phosphate. sn-Glycerol 3-phosphate + NADP+ <=> Glycerone phosphate + NADPH + H+ (R00844, EC 1.1.1.94). Catalysed by glycerol-3-phosphate dehydrogenase (NAD(P)+): SGFS_000650, SGFS_039780.
  sn-Glycerol 3-phosphate <=> Glycerone phosphate. sn-Glycerol 3-phosphate + FAD <=> Glycerone phosphate + FADH2 (R00848, EC 1.1.5.3). Catalysed by glycerol-3-phosphate dehydrogenase: SGFS_072880, SGFS_091110.
  D-Ribulose 5-phosphate <=> D-Xylulose 5-phosphate (R01529, EC 5.1.3.1). Catalysed by ribulose-phosphate 3-epimerase: SGFS_093270.
  2-Polyprenyl-6-methoxy-1,4-benzoquinone <=> 2-Polyprenyl-3-methyl-6-methoxy-1,4-benzoquinone. 2-Polyprenyl-6-methoxy-1,4-benzoquinone + S-Adenosyl-L-methionine <=> 2-Polyprenyl-3-methyl-6-methoxy-1,4-benzoquinone + S-Adenosyl-L-homocysteine (R08774). Catalysed by demethylmenaquinone methyltransferase / 2-methoxy-6-polyprenyl-1,4-benzoquinol methylase: SGFS_070620.
  D-Fructose 6-phosphate <=> D-Fructose 1,6-bisphosphate. ATP + D-Fructose 6-phosphate <=> ADP + D-Fructose 1,6-bisphosphate (R00756, EC 2.7.1.11). Catalysed by ATP-dependent phosphofructokinase / diphosphate-dependent phosphofructokinase: SGFS_041830, SGFS_084790, SGFS_095710.
  D-Fructose 1,6-bisphosphate <=> Glycerone phosphate + D-Glyceraldehyde 3-phosphate (R01068, EC 4.1.2.13). Catalysed by fructose-bisphosphate aldolase, class II: SGFS_014610, SGFS_066260.
  D-Glyceraldehyde 3-phosphate <=> Glycerone phosphate (R01015, EC 5.3.1.1). Catalysed by triosephosphate isomerase (TIM): SGFS_087070.
  D-Glyceraldehyde 3-phosphate <=> 3-Phospho-D-glyceroyl phosphate. D-Glyceraldehyde 3-phosphate + Orthophosphate + NAD+ <=> 3-Phospho-D-glyceroyl phosphate + NADH + H+ (R01061, EC 1.2.1.12). Catalysed by glyceraldehyde 3-phosphate dehydrogenase (phosphorylating): SGFS_013800, SGFS_023970, SGFS_087050.
  D-Glyceraldehyde 3-phosphate + D-Fructose 6-phosphate <=> D-Erythrose 4-phosphate + D-Xylulose 5-phosphate. D-Fructose 6-phosphate + D-Glyceraldehyde 3-phosphate <=> D-Erythrose 4-phosphate + D-Xylulose 5-phosphate (R01067, EC 2.2.1.1). Catalysed by transketolase: SGFS_001230, SGFS_023350, SGFS_023360, SGFS_026260, SGFS_026270, SGFS_028550, SGFS_029760, SGFS_087310.
  D-Glyceraldehyde 3-phosphate + Sedoheptulose 7-phosphate <=> D-Xylulose 5-phosphate + D-Ribose 5-phosphate. Sedoheptulose 7-phosphate + D-Glyceraldehyde 3-phosphate <=> D-Ribose 5-phosphate + D-Xylulose 5-phosphate (R01641, EC 2.2.1.1). Catalysed by transketolase: SGFS_001230, SGFS_023350, SGFS_023360, SGFS_026260, SGFS_026270, SGFS_028550, SGFS_029760, SGFS_087310.
  D-Ribose 5-phosphate <=> 5-Phospho-alpha-D-ribose 1-diphosphate. ATP + D-Ribose 5-phosphate <=> AMP + 5-Phospho-alpha-D-ribose 1-diphosphate (R01049, EC 2.7.6.1). Catalysed by ribose-phosphate pyrophosphokinase: SGFS_050840, SGFS_101290.
  D-Ribose 5-phosphate <=> D-Ribulose 5-phosphate (R01056, EC 5.3.1.6). Catalysed by ribose 5-phosphate isomerase B: SGFS_001220, SGFS_006010, SGFS_076540.
  D-Glyceraldehyde 3-phosphate + Sedoheptulose 7-phosphate <=> D-Erythrose 4-phosphate + D-Fructose 6-phosphate. Sedoheptulose 7-phosphate + D-Glyceraldehyde 3-phosphate <=> D-Erythrose 4-phosphate + D-Fructose 6-phosphate (R08575, EC 2.2.1.2). Catalysed by transaldolase: SGFS_001240, SGFS_028560, SGFS_087300.
  D-Fructose 6-phosphate <=> D-Fructose 1,6-bisphosphate. D-Fructose 1,6-bisphosphate + H2O <=> D-Fructose 6-phosphate + Orthophosphate (R00762, EC 3.1.3.11). Catalysed by fructose-1,6-bisphosphatase II: SGFS_045420.
  D-Fructose 6-phosphate <=> D-Fructose 1,6-bisphosphate. Diphosphate + D-Fructose 6-phosphate <=> Orthophosphate + D-Fructose 1,6-bisphosphate (R00764, EC 2.7.1.90). Catalysed by ATP-dependent phosphofructokinase / diphosphate-dependent phosphofructokinase: SGFS_041830, SGFS_084790, SGFS_095710.
  D-Mannose 1-phosphate <=> NDP-D-mannose (R11429). Catalysed by NDP-mannose synthase: SGFS_013910.
  NDP-D-mannose <=> NDP-4-oxo-6-deoxy-D-mannose (R11430). Catalysed by NDP-hexose 4,6-dehydratase: SGFS_013920.
  NDP-2-amino-4-oxo-2,6-dideoxy-D-galactose <=> NDP-2-amino-2,6-dideoxy-D-galactose (R11433). Catalysed by NDP-hexose 4-ketoreductase: SGFS_013900, SGFS_016230, SGFS_044360.
  L-2-Aminoadipate <=> 2-Oxoadipate. L-2-Aminoadipate + 2-Oxoglutarate <=> 2-Oxoadipate + L-Glutamate (R01939, EC 2.6.1.39). Catalysed by 2-aminoadipate transaminase: SGFS_011640, SGFS_069430.
  2-Oxoadipate <=> Glutaryl-CoA. 2-Oxoadipate + CoA + NAD+ <=> Glutaryl-CoA + CO2 + NADH + H+ (R01933, EC 1.2.1.-). Catalysed by dihydrolipoyl dehydrogenase: SGFS_010090, SGFS_084000.
  Glutaryl-CoA <=> Crotonoyl-CoA. Glutaryl-CoA + Electron-transferring flavoprotein <=> Crotonoyl-CoA + Reduced electron-transferring flavoprotein + CO2 (R02488, EC 1.3.8.6). Catalysed by glutaryl-CoA dehydrogenase: SGFS_018160, SGFS_025450, SGFS_089610, SGFS_099770.
  N6-(L-1,3-Dicarboxypropyl)-L-lysine <=> L-Lysine. N6-(L-1,3-Dicarboxypropyl)-L-lysine + NAD+ + H2O <=> L-Lysine + 2-Oxoglutarate + NADH + H+ (R00715, EC 1.5.1.7). Catalysed by saccharopine dehydrogenase (NAD+, L-lysine forming): SGFS_028790.
  Deacetylcephalosporin C <=> Cephalosporin C. Cephalosporin C + H2O <=> Deacetylcephalosporin C + Acetate (R03062, EC 3.1.1.41). Catalysed by cephalosporin-C deacetylase: SGFS_012170.
  Cephalosporin C <=> (7R)-7-(5-Carboxy-5-oxopentanoyl)aminocephalosporinate. Cephalosporin C + H2O + Oxygen <=> (7R)-7-(5-Carboxy-5-oxopentanoyl)aminocephalosporinate + Ammonia + Hydrogen peroxide (R07400, EC 1.4.3.3). Catalysed by D-amino-acid oxidase: SGFS_019470.
  Indole <=> L-Tryptophan. L-Serine + Indole <=> L-Tryptophan + H2O (R00674, EC 4.2.1.20). Catalysed by tryptophan synthase alpha chain: SGFS_085680; tryptophan synthase beta chain: SGFS_085670.
  Urea <=> Urea-1-carboxylate. ATP + Urea + HCO3- <=> ADP + Orthophosphate + Urea-1-carboxylate (R00774, EC 6.3.4.6). Catalysed by urea/guanidine carboxylase: SGFS_091440.
  Urea-1-carboxylate <=> CO2. Urea-1-carboxylate + H2O <=> 2 CO2 + 2 Ammonia (R00005, EC 3.5.1.54). Catalysed by allophanate hydrolase: SGFS_091430.
  L-Arginine <=> L-Citrulline. L-Arginine + H2O <=> L-Citrulline + Ammonia (R00552, EC 3.5.3.6). Catalysed by arginine deiminase: SGFS_034970.
  L-Arginine <=> Agmatine. L-Arginine <=> Agmatine + CO2 (R00566, EC 4.1.1.19). Catalysed by arginine decarboxylase: SGFS_004850.
  Propanoyl-CoA <=> (S)-Methylmalonyl-CoA. ATP + Propanoyl-CoA + HCO3- <=> ADP + Orthophosphate + (S)-Methylmalonyl-CoA (R01859, EC 6.4.1.3). Catalysed by propionyl-CoA carboxylase beta subunit: SGFS_046720; acetyl-CoA/propionyl-CoA/long-chain acyl-CoA carboxylase, biotin carboxylase, biotin carboxyl carrier protein: SGFS_046760.
  Prephenate <=> 3-(4-Hydroxyphenyl)pyruvate. Prephenate + NAD+ <=> 3-(4-Hydroxyphenyl)pyruvate + CO2 + NADH + H+ (R01728, EC 1.3.1.12). Catalysed by prephenate dehydrogenase: SGFS_089430.
  Demethylphosphinothricin <=> N-Acetyldemethylphosphinothricin. Demethylphosphinothricin + Acetyl-CoA <=> N-Acetyldemethylphosphinothricin + CoA (R08871, EC 2.3.1.183). Catalysed by phosphinothricin acetyltransferase: SGFS_052100.
  N-Acetylphosphinothricin <=> L-Phosphinothricin. Acetyl-CoA + L-Phosphinothricin <=> CoA + N-Acetylphosphinothricin (R08938, EC 2.3.1.183). Catalysed by phosphinothricin acetyltransferase: SGFS_052100.
  Isocitrate <=> Oxalosuccinate. Isocitrate + NADP+ <=> Oxalosuccinate + NADPH + H+ (R01899, EC 1.1.1.42). Catalysed by isocitrate dehydrogenase: SGFS_025190.
  Oxalosuccinate <=> 2-Oxoglutarate. Oxalosuccinate <=> 2-Oxoglutarate + CO2 (R00268, EC 1.1.1.42). Catalysed by isocitrate dehydrogenase: SGFS_025190.
  (S)-Malate <=> Fumarate. (S)-Malate <=> Fumarate + H2O (R01082, EC 4.2.1.2). Catalysed by fumarate hydratase, class I: SGFS_045450; fumarate hydratase, class II: SGFS_045470.
  D-Glucose 1-phosphate <=> alpha-D-Glucose 6-phosphate (R00959, EC 5.4.2.2). Catalysed by phosphoglucomutase: SGFS_015510.
  alpha-D-Glucose 6-phosphate <=> beta-D-Glucose 6-phosphate (R02739, EC 5.3.1.9). Catalysed by glucose-6-phosphate isomerase: SGFS_028590, SGFS_087110.
  beta-D-Glucose 6-phosphate <=> D-Glucono-1,5-lactone 6-phosphate. beta-D-Glucose 6-phosphate + NADP+ <=> D-Glucono-1,5-lactone 6-phosphate + NADPH + H+ (R02736, EC 1.1.1.363, 1.1.1.49). Catalysed by glucose-6-phosphate 1-dehydrogenase: SGFS_028570, SGFS_087290.
  D-Glucono-1,5-lactone 6-phosphate <=> 6-Phospho-D-gluconate. D-Glucono-1,5-lactone 6-phosphate + H2O <=> 6-Phospho-D-gluconate (R02035, EC 3.1.1.31). Catalysed by 6-phosphogluconolactonase: SGFS_087270; 6-phosphogluconolactonase: SGFS_008180, SGFS_101160.
  6-Phospho-D-gluconate <=> D-Ribulose 5-phosphate. 6-Phospho-D-gluconate + NADP+ <=> D-Ribulose 5-phosphate + CO2 + NADPH + H+ (R01528, EC 1.1.1.44). Catalysed by 6-phosphogluconate dehydrogenase: SGFS_024820, SGFS_028600, SGFS_059940.
  6-Phospho-D-gluconate <=> D-Ribulose 5-phosphate. 6-Phospho-D-gluconate + NAD+ <=> D-Ribulose 5-phosphate + CO2 + NADH + H+ (R10221, EC 1.1.1.343). Catalysed by 6-phosphogluconate dehydrogenase: SGFS_024820, SGFS_028600, SGFS_059940.
  beta-D-Glucose 6-phosphate <=> D-Glucono-1,5-lactone 6-phosphate. beta-D-Glucose 6-phosphate + NAD+ <=> D-Glucono-1,5-lactone 6-phosphate + NADH + H+ (R10907, EC 1.1.1.363). Catalysed by glucose-6-phosphate 1-dehydrogenase: SGFS_028570, SGFS_087290.
  alpha-D-Glucose 6-phosphate <=> beta-D-Fructose 6-phosphate (R02740, EC 5.3.1.9). Catalysed by glucose-6-phosphate isomerase: SGFS_028590, SGFS_087110.
  alpha-D-Glucose 6-phosphate <=> D-Fructose 6-phosphate (R13199, EC 5.3.1.9). Catalysed by glucose-6-phosphate isomerase: SGFS_028590, SGFS_087110.
  D-Glucose 1-phosphate <=> D-Glucose 6-phosphate (R08639, EC 5.4.2.2). Catalysed by phosphoglucomutase: SGFS_015510.
  D-Glucose 6-phosphate <=> D-Glucose. ATP + D-Glucose <=> ADP + D-Glucose 6-phosphate (R00299, EC 2.7.1.2). Catalysed by glucokinase: SGFS_015040, SGFS_030780, SGFS_055760, SGFS_084700.
  D-Gluconic acid <=> 6-Phospho-D-gluconate. ATP + D-Gluconic acid <=> ADP + 6-Phospho-D-gluconate (R01737, EC 2.7.1.12). Catalysed by gluconokinase: SGFS_079370, SGFS_090700.
  D-Glucose 6-phosphate <=> D-Fructose 6-phosphate (R00771, EC 5.3.1.9). Catalysed by glucose-6-phosphate isomerase: SGFS_028590, SGFS_087110.
  D-Glucose 6-phosphate <=> 1D-myo-Inositol 3-phosphate (R07324, EC 5.5.1.4). Catalysed by myo-inositol-1-phosphate synthase: SGFS_029160, SGFS_059720.
  1D-myo-Inositol 3-phosphate <=> myo-Inositol. 1D-myo-Inositol 3-phosphate + H2O <=> myo-Inositol + Orthophosphate (R01187, EC 3.1.3.25). Catalysed by myo-inositol-1(or 4)-monophosphatase: SGFS_036260.
  myo-Inositol <=> 2,4,6/3,5-Pentahydroxycyclohexanone. myo-Inositol + NAD+ <=> 2,4,6/3,5-Pentahydroxycyclohexanone + NADH + H+ (R01183, EC 1.1.1.18). Catalysed by myo-inositol 2-dehydrogenase / D-chiro-inositol 1-dehydrogenase: SGFS_001270, SGFS_008290, SGFS_026150, SGFS_028940, SGFS_030800, SGFS_032560, SGFS_054130.
  Starch <=> D-Glucose 1-phosphate. Starch + Orthophosphate <=> Amylose + D-Glucose 1-phosphate (R02111, EC 2.4.1.1). Catalysed by glycogen phosphorylase: SGFS_041570; 4-alpha-glucanotransferase: SGFS_076160.
  Starch <=> Maltose + Dextrin. Starch <=> Dextrin + Maltose (R02112, EC 3.2.1.1). Catalysed by alpha-amylase: SGFS_083530; maltose alpha-D-glucosyltransferase / alpha-amylase: SGFS_012540, SGFS_041600.
  Maltodextrin <=> Maltose. Maltodextrin + H2O <=> Maltose (R11262, EC 3.2.1.1). Catalysed by alpha-amylase: SGFS_083530; maltose alpha-D-glucosyltransferase / alpha-amylase: SGFS_012540, SGFS_041600.
  O-Succinyl-L-homoserine <=> Succinate + L-Cystathionine. O-Succinyl-L-homoserine + L-Cysteine <=> L-Cystathionine + Succinate (R03260, EC 2.5.1.48). Catalysed by cystathionine gamma-synthase: SGFS_046510.
  Succinate <=> Succinyl-CoA. ATP + Succinate + CoA <=> ADP + Orthophosphate + Succinyl-CoA (R00405, EC 6.2.1.5). Catalysed by succinyl-CoA synthetase alpha subunit: SGFS_029040, SGFS_073280; succinyl-CoA synthetase beta subunit: SGFS_029050, SGFS_073270.
  Succinate <=> Fumarate. Quinone + Succinate <=> Hydroquinone + Fumarate (R02164, EC 1.3.5.1). Catalysed by succinate dehydrogenase flavoprotein subunit: SGFS_045160, SGFS_073730, SGFS_096820; succinate dehydrogenase iron-sulfur subunit: SGFS_045170, SGFS_073720, SGFS_096830; succinate dehydrogenase cytochrome b subunit: SGFS_073750, SGFS_096810; succinate dehydrogenase membrane anchor subunit: SGFS_073740.
  L-Threonine <=> Glycine. L-Threonine <=> Glycine + Acetaldehyde (R00751, EC 4.1.2.48). Catalysed by threonine aldolase: SGFS_014100, SGFS_015170.
  L-Threonine <=> 2-Oxobutanoate. L-Threonine <=> 2-Oxobutanoate + Ammonia (R00996, EC 4.3.1.19). Catalysed by threonine dehydratase: SGFS_001820, SGFS_046470.
  Dihydrokalafungin dihydroquinone form <=> DHKred-OH. Dihydrokalafungin dihydroquinone form + Reduced FMN + Oxygen <=> DHKred-OH + FMN + H2O (R09313, EC 1.14.14.-). Catalysed by two-component flavin-dependent monooxygenase: SGFS_016130.
  beta-Citronellol <=> (R)-(+)-Citronellal. beta-Citronellol + NAD+ <=> (R)-(+)-Citronellal + NADH + H+ (R10125, EC 1.1.1.-). Catalysed by citronellol/citronellal dehydrogenase: SGFS_010040, SGFS_022610.
  Penicillin <=> 6-Aminopenicillanate. Penicillin + H2O <=> Carboxylate + 6-Aminopenicillanate (R02170, EC 3.5.1.11). Catalysed by penicillin G amidase: SGFS_051890, SGFS_058130.
  Fe-coproporphyrin III <=> Coproporphyrin III. Fe-coproporphyrin III + 2 H+ <=> Coproporphyrin III + Fe2+ (R11329, EC 4.99.1.9). Catalysed by protoporphyrin/coproporphyrin ferrochelatase: SGFS_036270.
  Aminofructose 6-phosphate <=> Iminoerythrose 4-phosphate. Aminofructose 6-phosphate + D-Ribose 5-phosphate <=> Iminoerythrose 4-phosphate + Sedoheptulose 7-phosphate (R06590, EC 2.2.1.1). Catalysed by transketolase: SGFS_001230, SGFS_023350, SGFS_023360, SGFS_026260, SGFS_026270, SGFS_028550, SGFS_029760, SGFS_087310.
  AMP <=> ADP. ATP + AMP <=> 2 ADP (R00127, EC 2.7.4.3). Catalysed by adenylate kinase: SGFS_072280.
  IMP <=> 1-(5'-Phosphoribosyl)-5-formamido-4-imidazolecarboxamide. IMP + H2O <=> 1-(5'-Phosphoribosyl)-5-formamido-4-imidazolecarboxamide (R01127, EC 3.5.4.10). Catalysed by phosphoribosylaminoimidazolecarboxamide formyltransferase / IMP cyclohydrolase: SGFS_073350.
  IMP <=> Xanthosine 5'-phosphate. IMP + NAD+ + H2O <=> Xanthosine 5'-phosphate + NADH + H+ (R01130, EC 1.1.1.205). Catalysed by IMP dehydrogenase: SGFS_072840, SGFS_072850.
  Xanthosine 5'-phosphate <=> Xanthine. Xanthosine 5'-phosphate + Diphosphate <=> Xanthine + 5-Phospho-alpha-D-ribose 1-diphosphate (R02142, EC 2.4.2.8). Catalysed by hypoxanthine phosphoribosyltransferase: SGFS_068600.
  Xanthosine 5'-phosphate <=> Xanthosine. Xanthosine 5'-phosphate + H2O <=> Xanthosine + Orthophosphate (R02719, EC 3.1.3.5). Catalysed by 5'-nucleotidase: SGFS_056940; 5'-nucleotidase: SGFS_047860.
  Xanthosine <=> Xanthine. Xanthosine + Orthophosphate <=> Xanthine + alpha-D-Ribose 1-phosphate (R02297, EC 2.4.2.1). Catalysed by purine-nucleoside phosphorylase: SGFS_046810; purine-nucleoside phosphorylase: SGFS_102700.
  Sulfate <=> Adenylyl sulfate. ATP + Sulfate <=> Diphosphate + Adenylyl sulfate (R00529, EC 2.7.7.4). Catalysed by sulfate adenylyltransferase subunit 1: SGFS_033410; sulfate adenylyltransferase subunit 2: SGFS_033400.
  L-Asparagine <=> L-Aspartate. ATP + L-Aspartate + L-Glutamine + H2O <=> AMP + Diphosphate + L-Asparagine + L-Glutamate (R00578, EC 6.3.5.4). Catalysed by asparagine synthase (glutamine-hydrolysing): SGFS_011910, SGFS_035770, SGFS_082620, SGFS_103460.
  Ethanol <=> Acetaldehyde. Ethanol + NADP+ <=> Acetaldehyde + NADPH + H+ (R00746, EC 1.1.1.2). Catalysed by alcohol dehydrogenase (NADP+): SGFS_046580.
  Ethanol <=> Acetaldehyde. Ethanol + NAD+ <=> Acetaldehyde + NADH + H+ (R00754, EC 1.1.1.1). Catalysed by S-(hydroxymethyl)glutathione dehydrogenase / alcohol dehydrogenase: SGFS_081470, SGFS_090360; alcohol dehydrogenase, propanol-preferring: SGFS_014770, SGFS_016820.
  5-Phosphoribosylamine <=> 5-Phospho-alpha-D-ribose 1-diphosphate. 5-Phosphoribosylamine + Diphosphate + L-Glutamate <=> L-Glutamine + 5-Phospho-alpha-D-ribose 1-diphosphate + H2O (R01072, EC 2.4.2.14). Catalysed by amidophosphoribosyltransferase: SGFS_057760.
  L-Leucine <=> 4-Methyl-2-oxopentanoate. L-Leucine + 2-Oxoglutarate <=> 4-Methyl-2-oxopentanoate + L-Glutamate (R01090, EC 2.6.1.42). Catalysed by branched-chain amino acid aminotransferase: SGFS_040130, SGFS_092470.
  Butanoyl-CoA <=> Crotonoyl-CoA. Butanoyl-CoA + NAD+ <=> Crotonoyl-CoA + NADH + H+ (R01171, EC 1.3.1.44). Catalysed by enoyl-[acyl-carrier protein] reductase / trans-2-enoyl-CoA reductase (NAD+): SGFS_035560.
  Butanoyl-CoA <=> Crotonoyl-CoA. Butanoyl-CoA + FAD <=> FADH2 + Crotonoyl-CoA (R01175, EC 1.3.8.7). Catalysed by acyl-CoA dehydrogenase: SGFS_016580, SGFS_034890, SGFS_090550.
  alpha-D-Glucose <=> beta-D-Glucose (R01602, EC 5.1.3.3). Catalysed by aldose 1-epimerase: SGFS_066240, SGFS_080190, SGFS_080460.
  beta-D-Glucose <=> beta-D-Glucose 6-phosphate. ATP + beta-D-Glucose <=> ADP + beta-D-Glucose 6-phosphate (R01600, EC 2.7.1.2). Catalysed by glucokinase: SGFS_015040, SGFS_030780, SGFS_055760, SGFS_084700.
  beta-D-Glucose <=> beta-D-Glucose 6-phosphate. Polyphosphate + beta-D-Glucose <=> Polyphosphate + beta-D-Glucose 6-phosphate (R02187, EC 2.7.1.63). Catalysed by polyphosphate glucokinase: SGFS_045360.
  Apo-[acyl-carrier protein] <=> Acyl-carrier protein. CoA + Apo-[acyl-carrier protein] <=> Adenosine 3',5'-bisphosphate + Acyl-carrier protein (R01625, EC 2.7.8.7). Catalysed by holo-[acyl-carrier protein] synthase: SGFS_072470.
  alpha-D-Glucose <=> alpha-D-Glucose 6-phosphate. ATP + alpha-D-Glucose <=> ADP + alpha-D-Glucose 6-phosphate (R01786, EC 2.7.1.2). Catalysed by glucokinase: SGFS_015040, SGFS_030780, SGFS_055760, SGFS_084700.
  (S)-3-Hydroxybutanoyl-CoA <=> Acetoacetyl-CoA. (S)-3-Hydroxybutanoyl-CoA + NAD+ <=> Acetoacetyl-CoA + NADH + H+ (R01975, EC 1.1.1.35). Catalysed by 3-hydroxyacyl-CoA dehydrogenase / enoyl-CoA hydratase / 3-hydroxybutyryl-CoA epimerase: SGFS_027000.
  alpha-D-Glucose <=> alpha-D-Glucose 6-phosphate. Polyphosphate + alpha-D-Glucose <=> Polyphosphate + alpha-D-Glucose 6-phosphate (R02189, EC 2.7.1.63). Catalysed by polyphosphate glucokinase: SGFS_045360.
  N-Acetylornithine <=> N-Acetyl-L-glutamate 5-semialdehyde. N-Acetylornithine + 2-Oxoglutarate <=> N-Acetyl-L-glutamate 5-semialdehyde + L-Glutamate (R02283, EC 2.6.1.11). Catalysed by acetylornithine/N-succinyldiaminopimelate aminotransferase: SGFS_092120.
  Bilirubin beta-diglucuronide <=> D-Urobilinogen. Bilirubin beta-diglucuronide + 2 H2O + 3 Reduced acceptor <=> D-Urobilinogen + 2 D-Glucuronate + 3 Acceptor (R04979, EC 3.2.1.31). Catalysed by beta-glucuronidase: SGFS_027710.
  Prunasin <=> Mandelonitrile. Prunasin + H2O <=> Mandelonitrile + D-Glucose (R02558, EC 3.2.1.21). Catalysed by beta-glucosidase: SGFS_017570, SGFS_021770, SGFS_024270, SGFS_038840, SGFS_040100, SGFS_043300, SGFS_080450, SGFS_098300, SGFS_103050; beta-glucosidase: SGFS_027690, SGFS_047360, SGFS_077580, SGFS_098150, SGFS_098380.
  Long-chain alcohol <=> Wax ester. Long-chain acyl-CoA + Long-chain alcohol <=> CoA + Wax ester (R13459, EC 2.3.1.75). Catalysed by wax synthase / diacylglycerol O-acyltransferase: SGFS_024760.
  (R,R)-Butane-2,3-diol <=> (R)-Acetoin. (R,R)-Butane-2,3-diol + NAD+ <=> (R)-Acetoin + NADH + H+ (R02946, EC 1.1.1.4). Catalysed by (R,R)-butanediol dehydrogenase / meso-butanediol dehydrogenase / diacetyl reductase: SGFS_031920, SGFS_053380.
  Prunasin <=> Amygdalin. Prunasin + D-Glucose <=> Amygdalin + H2O (R02985, EC 3.2.1.21). Catalysed by beta-glucosidase: SGFS_017570, SGFS_021770, SGFS_024270, SGFS_038840, SGFS_040100, SGFS_043300, SGFS_080450, SGFS_098300, SGFS_103050; beta-glucosidase: SGFS_027690, SGFS_047360, SGFS_077580, SGFS_098150, SGFS_098380.
  (S)-3-Hydroxybutanoyl-CoA <=> Crotonoyl-CoA. (S)-3-Hydroxybutanoyl-CoA <=> Crotonoyl-CoA + H2O (R03026, EC 4.2.1.17). Catalysed by enoyl-CoA hydratase: SGFS_006340, SGFS_041130, SGFS_078710; 3-hydroxyacyl-CoA dehydrogenase / enoyl-CoA hydratase / 3-hydroxybutyryl-CoA epimerase: SGFS_027000.
  (S)-2-Methylbutanoyl-CoA <=> 2-Methylbut-2-enoyl-CoA. (S)-2-Methylbutanoyl-CoA + Acceptor <=> 2-Methylbut-2-enoyl-CoA + Reduced acceptor (R03172, EC 1.3.8.5, 1.3.8.7). Catalysed by acyl-CoA dehydrogenase: SGFS_016580, SGFS_034890, SGFS_090550; short-chain 2-methylacyl-CoA dehydrogenase: SGFS_074150.
  Links (S)-2-Methylbutanoyl-CoA and CoA. (S)-2-Methylbutanoyl-CoA + Enzyme N6-(dihydrolipoyl)lysine <=> CoA + [Dihydrolipoyllysine-residue (2-methylpropanoyl)transferase] S-(2-methylbutanoyl)dihydrolipoyllysine (R03174, EC 2.3.1.168). Catalysed by 2-oxoisovalerate dehydrogenase E2 component (dihydrolipoyl transacylase): SGFS_016990, SGFS_035650, SGFS_060440, SGFS_060580.
  5-Phosphoribosylamine <=> 5'-Phosphoribosylglycinamide. ATP + 5-Phosphoribosylamine + Glycine <=> ADP + Orthophosphate + 5'-Phosphoribosylglycinamide (R04144, EC 6.3.4.13). Catalysed by phosphoribosylamine---glycine ligase: SGFS_057910.
  5'-Phosphoribosylglycinamide <=> 5'-Phosphoribosyl-N-formylglycinamide. 10-Formyltetrahydrofolate + 5'-Phosphoribosylglycinamide <=> Tetrahydrofolate + 5'-Phosphoribosyl-N-formylglycinamide (R04325, EC 2.1.2.2). Catalysed by phosphoribosylglycinamide formyltransferase 1: SGFS_073340.
  5'-Phosphoribosyl-N-formylglycinamide <=> 2-(Formamido)-N1-(5'-phosphoribosyl)acetamidine. ATP + 5'-Phosphoribosyl-N-formylglycinamide + L-Glutamine + H2O <=> ADP + Orthophosphate + 2-(Formamido)-N1-(5'-phosphoribosyl)acetamidine + L-Glutamate (R04463, EC 6.3.5.3). Catalysed by phosphoribosylformylglycinamidine synthase subunit PurS: SGFS_057810; phosphoribosylformylglycinamidine synthase subunit PurQ / glutaminase: SGFS_057800; phosphoribosylformylglycinamidine synthase subunit PurL: SGFS_057790.
  2-(Formamido)-N1-(5'-phosphoribosyl)acetamidine <=> Aminoimidazole ribotide. ATP + 2-(Formamido)-N1-(5'-phosphoribosyl)acetamidine <=> ADP + Orthophosphate + Aminoimidazole ribotide (R04208, EC 6.3.3.1). Catalysed by phosphoribosylformylglycinamidine cyclo-ligase: SGFS_057750.
  Aminoimidazole ribotide <=> 5-Carboxyamino-1-(5-phospho-D-ribosyl)imidazole. ATP + Aminoimidazole ribotide + HCO3- <=> ADP + Orthophosphate + 5-Carboxyamino-1-(5-phospho-D-ribosyl)imidazole (R07404, EC 6.3.4.18). Catalysed by 5-(carboxyamino)imidazole ribonucleotide synthase: SGFS_050090.
  5-Carboxyamino-1-(5-phospho-D-ribosyl)imidazole <=> 1-(5-Phospho-D-ribosyl)-5-amino-4-imidazolecarboxylate (R07405, EC 5.4.99.18). Catalysed by 5-(carboxyamino)imidazole ribonucleotide mutase: SGFS_050080.
  1-(5-Phospho-D-ribosyl)-5-amino-4-imidazolecarboxylate <=> 1-(5'-Phosphoribosyl)-5-amino-4-(N-succinocarboxamide)-imidazole. ATP + 1-(5-Phospho-D-ribosyl)-5-amino-4-imidazolecarboxylate + L-Aspartate <=> ADP + Orthophosphate + 1-(5'-Phosphoribosyl)-5-amino-4-(N-succinocarboxamide)-imidazole (R04591, EC 6.3.2.6). Catalysed by phosphoribosylaminoimidazole-succinocarboxamide synthase: SGFS_057880.
  1-(5'-Phosphoribosyl)-5-amino-4-(N-succinocarboxamide)-imidazole <=> 1-(5'-Phosphoribosyl)-5-amino-4-imidazolecarboxamide. 1-(5'-Phosphoribosyl)-5-amino-4-(N-succinocarboxamide)-imidazole <=> Fumarate + 1-(5'-Phosphoribosyl)-5-amino-4-imidazolecarboxamide (R04559, EC 4.3.2.2). Catalysed by adenylosuccinate lyase: SGFS_095230.
  1-(5'-Phosphoribosyl)-5-amino-4-imidazolecarboxamide <=> 1-(5'-Phosphoribosyl)-5-formamido-4-imidazolecarboxamide. 10-Formyltetrahydrofolate + 1-(5'-Phosphoribosyl)-5-amino-4-imidazolecarboxamide <=> Tetrahydrofolate + 1-(5'-Phosphoribosyl)-5-formamido-4-imidazolecarboxamide (R04560, EC 2.1.2.3). Catalysed by phosphoribosylaminoimidazolecarboxamide formyltransferase / IMP cyclohydrolase: SGFS_073350.
  (2S,3S)-3-Hydroxy-2-methylbutanoyl-CoA <=> 2-Methylacetoacetyl-CoA. (2S,3S)-3-Hydroxy-2-methylbutanoyl-CoA + NAD+ <=> 2-Methylacetoacetyl-CoA + NADH + H+ (R04203, EC 1.1.1.35). Catalysed by 3-hydroxyacyl-CoA dehydrogenase / enoyl-CoA hydratase / 3-hydroxybutyryl-CoA epimerase: SGFS_027000.
  (2S,3S)-3-Hydroxy-2-methylbutanoyl-CoA <=> 2-Methylbut-2-enoyl-CoA. (2S,3S)-3-Hydroxy-2-methylbutanoyl-CoA <=> 2-Methylbut-2-enoyl-CoA + H2O (R04204, EC 4.2.1.17). Catalysed by enoyl-CoA hydratase: SGFS_006340, SGFS_041130, SGFS_078710; 3-hydroxyacyl-CoA dehydrogenase / enoyl-CoA hydratase / 3-hydroxybutyryl-CoA epimerase: SGFS_027000.
  2-Octaprenyl-6-methoxy-1,4-benzoquinone <=> 2-Octaprenyl-3-methyl-6-methoxy-1,4-benzoquinone. 2-Octaprenyl-6-methoxy-1,4-benzoquinone + S-Adenosyl-L-methionine <=> 2-Octaprenyl-3-methyl-6-methoxy-1,4-benzoquinone + S-Adenosyl-L-homocysteine (R04990). Catalysed by demethylmenaquinone methyltransferase / 2-methoxy-6-polyprenyl-1,4-benzoquinol methylase: SGFS_070620.
  27-O-Demethylrifamycin SV <=> Rifamycin. S-Adenosyl-L-methionine + 27-O-Demethylrifamycin SV <=> S-Adenosyl-L-homocysteine + Rifamycin (R06998, EC 2.1.1.315). Catalysed by 27-O-demethylrifamycin SV methyltransferase: SGFS_005370, SGFS_005510.
  3,5-Dihydroxy-phenylglycine <=> 3,5-Dihydroxyphenylglyoxylate. 3,5-Dihydroxy-phenylglycine + 2-Oxoglutarate <=> 3,5-Dihydroxyphenylglyoxylate + L-Glutamate (R06634, EC 2.6.1.103). Catalysed by (S)-3,5-dihydroxyphenylglycine transaminase: SGFS_079830.
  Diplopterol <=> Squalene. Squalene + H2O <=> Diplopterol (R07323, EC 4.2.1.129). Catalysed by squalene-hopene/tetraprenyl-beta-curcumene cyclase: SGFS_026660.
  Butanoyl-CoA <=> Crotonoyl-CoA. Butanoyl-CoA + NADP+ <=> Crotonoyl-CoA + NADPH + H+ (R09738, EC 1.3.1.86). Catalysed by crotonyl-CoA reductase: SGFS_014140, SGFS_030170, SGFS_032050.
  meso-2,3-Butanediol <=> (S)-Acetoin. meso-2,3-Butanediol + NAD+ <=> (S)-Acetoin + NADH + H+ (R10504, EC 1.1.1.-). Catalysed by (R,R)-butanediol dehydrogenase / meso-butanediol dehydrogenase / diacetyl reductase: SGFS_031920, SGFS_053380.
  Very-long-chain acyl-CoA <=> Very-long-chain alpha-carboxyacyl-CoA. ATP + Very-long-chain acyl-CoA + HCO3- <=> ADP + Orthophosphate + Very-long-chain alpha-carboxyacyl-CoA (R13256, EC 6.4.1.-). Catalysed by acetyl-CoA/propionyl-CoA/long-chain acyl-CoA carboxylase, biotin carboxylase, biotin carboxyl carrier protein: SGFS_046760.
  Bilirubin <=> Biliverdin. Bilirubin + Oxidised coenzyme F420-(gamma-Glu)n <=> Biliverdin + Reduced coenzyme F420-(gamma-Glu)n (R12481, EC 1.3.98.-). Catalysed by F420H(2)-dependent biliverdin reductase: SGFS_019300, SGFS_066120.
  Links Very-long-chain acyl-[acyl-carrier protein] and Very-long-chain trans-2-enoyl-[acyl-carrier protein]. Very-long-chain acyl-[acyl-carrier protein] + NAD+ <=> Very-long-chain trans-2-enoyl-[acyl-carrier protein] + NADH + H+ (R13265, EC 1.3.1.118). Catalysed by meromycolic acid enoyl-[acyl-carrier protein] reductase: SGFS_088870.
  UDP-glucose <=> D-Glucose 1-phosphate. UTP + D-Glucose 1-phosphate <=> Diphosphate + UDP-glucose (R00289, EC 2.7.7.9). Catalysed by UTP--glucose-1-phosphate uridylyltransferase: SGFS_051870.
  D-Fructose <=> D-Fructose 6-phosphate. ATP + D-Fructose <=> ADP + D-Fructose 6-phosphate (R00760, EC 2.7.1.4). Catalysed by fructokinase: SGFS_011750, SGFS_027620.
  Sucrose <=> D-Fructose. Sucrose + H2O <=> D-Fructose + D-Glucose (R00801, EC 3.2.1.20, 3.2.1.26). Catalysed by alpha-glucosidase: SGFS_003630, SGFS_063200, SGFS_083510, SGFS_094040; beta-fructofuranosidase: SGFS_017580, SGFS_079550.
  UDP-glucose <=> alpha,alpha'-Trehalose 6-phosphate. UDP-glucose + alpha-D-Glucose 6-phosphate <=> UDP + alpha,alpha'-Trehalose 6-phosphate (R02737, EC 2.4.1.15). Catalysed by trehalose 6-phosphate synthase: SGFS_055720.
  alpha,alpha'-Trehalose 6-phosphate <=> alpha,alpha-Trehalose. alpha,alpha'-Trehalose 6-phosphate + H2O <=> alpha,alpha-Trehalose + Orthophosphate (R02778, EC 3.1.3.12). Catalysed by trehalose 6-phosphate phosphatase: SGFS_055730.
  (S)-3-Methyl-2-oxopentanoic acid + Enzyme N6-(lipoyl)lysine <=> [Dihydrolipoyllysine-residue (2-methylpropanoyl)transferase] S-(2-methylbutanoyl)dihydrolipoyllysine + CO2 (R04225, EC 1.2.4.4). Catalysed by 2-oxoisovalerate dehydrogenase E1 component subunit alpha: SGFS_016970, SGFS_035630, SGFS_060420, SGFS_060560; 2-oxoisovalerate dehydrogenase E1 component subunit beta: SGFS_016980, SGFS_035640, SGFS_060430, SGFS_060570.
  Prephytoene diphosphate <=> all-trans-Phytoene + Diphosphate (R07270, EC 2.5.1.32). Catalysed by 15-cis-phytoene synthase: SGFS_026690, SGFS_084410.
  Enzyme N6-(dihydrolipoyl)lysine + NAD+ <=> Enzyme N6-(lipoyl)lysine + NADH + H+ (R07618, EC 1.8.1.4). Catalysed by dihydrolipoyl dehydrogenase: SGFS_010090, SGFS_084000.
  (2E)-3-(4-Hydroxyphenyl)-2-isocyanoprop-2-enoate <=> Paerucumarin (R12884). Catalysed by paerucumarin biosynthesis protein PvcC: SGFS_103450.
  Long-chain acyl-[acyl-carrier protein] + NAD+ <=> Long-chain trans-2-enoyl-[acyl-carrier protein] + NADH + H+ (R13261, EC 1.3.1.118). Catalysed by meromycolic acid enoyl-[acyl-carrier protein] reductase: SGFS_088870.

Other genes on the map:
  SGFS_014730: Pyruvate, phosphate dikinase [K01006; EC 2.7.9.1]
  SGFS_016610: Pyruvate phosphate dikinase [K01006; EC 2.7.9.1]
  SGFS_078080: Pyruvate phosphate dikinase [K01006; EC 2.7.9.1]
  SGFS_005890: L-ornithine 5-monooxygenase family protein [K10531; EC 1.14.13.195, 1.14.13.196]
  SGFS_028000: hypothetical protein [K21297; EC 1.5.1.36]
  SGFS_103440: hypothetical protein [K22874; EC 1.14.20.9, 1.14.20.10]
  SGFS_103430: hypothetical protein [K22952; EC 4.1.99.24]

Modules complete in this genome:
  Valine/isoleucine biosynthesis, pyruvate => valine / 2-oxobutanoate => isoleucine (M00019)
  C10-C20 isoprenoid biosynthesis, bacteria (M00364)
  C10-C20 isoprenoid biosynthesis, archaea (M00365)
  Histidine biosynthesis, PRPP => histidine (M00026)
  Pantothenate biosynthesis, valine/L-aspartate => pantothenate (M00119)
  Threonine biosynthesis, aspartate => homoserine => threonine (M00018)
  Heme biosynthesis, plants and bacteria, glutamate => heme (M00121)
  C5 isoprenoid biosynthesis, non-mevalonate pathway (M00096)
  Type II polyketide backbone biosynthesis, acyl-CoA + malonyl-CoA => polyketide (M00778)
  Leucine biosynthesis, 2-oxoisovalerate => 2-oxoisocaproate (M00432)
  Siroheme biosynthesis, glutamyl-tRNA => siroheme (M00846)
  dTDP-L-Rha biosynthesis, Glc-1P => dTDP-L-Rha (M00793)
  Ornithine-ammonia cycle (M00978)
